output_orthofinder_from_sf301 (PaulineGHG/aucomana): TCA cycle VIII (Chlamydia)
Organism: an organism or community that the file does not name
5 reactions and 10 genes.

- 2-oxoglutarate + CoA + NAD+ => succinyl-CoA + CO2 + NADH in the cytosol. 2-oxoglutarate dehydrogenase complex, encoded by (EcHS_A0773) or (EcHS_A0774).
- succinate + CoA + ATP <=> succinyl-CoA + ADP + phosphate in the cytosol. succinyl-CoA synthetase, encoded by (EcHS_A0776) or (EcHS_A0775).
- L-aspartate + 2-oxoglutarate <=> oxaloacetate + L-glutamate in the cytosol. aspartate aminotransferase, encoded by EcHS_A1036.
- (S)-malate + NAD+ <=> oxaloacetate + NADH + H+ in the cytosol. malate dehydrogenase, encoded by (EcHS_A3425) or (EcHS_A1564).
- (S)-malate <=> H2O + fumarate in the cytosol. fumarase B, fumarate hydratase Class I, encoded by (EcHS_A1687) or (EcHS_A1686) or (EcHS_A4363).